Path2Models BMID000000142691: Streptomycin biosynthesis
Organism: Synechococcus sp. (strain ATCC 27167 / PCC 6312)
7 reactions and 9 genes.
The model assigns no subsystems; reactions are grouped by the KEGG pathway of their KEGG reaction, so a group may be only a fragment of its pathway. Arrows are two-way because the pipeline did not curate directions.

- H(+) + beta-D-glucose 6-phosphate(2-) + ADP <=> ATP + D-glucopyranose in the intracellular. ATP:D-glucose 6-phosphotransferase (EC 2.7.1.1, 2.7.1.2), encoded by Syn6312_3318. KEGG R00299.
- H2O + 1D-myo-inositol 3-phosphate(2-) <=> myo-inositol + phosphate in the intracellular. 1D-myo-Inositol 3-phosphate phosphohydrolase (EC 3.1.3.25), encoded by Syn6312_1224 or Syn6312_1892. KEGG R01187.
- H(+) + dTDP-4-dehydro-6-deoxy-L-mannose(2-) + NADPH <=> NADP(+) + dTDP-6-deoxy-beta-L-mannose in the intracellular. dTDP-6-deoxy-L-talose:NADP+ 4-oxidoreductase (EC 1.1.1.133, 1.1.1.134), encoded by Syn6312_0514. KEGG R02776, R02777.
- dTDP-4-dehydro-6-deoxy-L-mannose(2-) <=> dTDP-4-dehydro-6-deoxy-alpha-D-glucose in the intracellular. dTDP-4-dehydro-6-deoxy-D-glucose 3,5-epimerase (EC 5.1.3.13), encoded by Syn6312_0513. KEGG R06514.
- H2O + dTDP-4-dehydro-6-deoxy-alpha-D-glucose <=> dTDP-alpha-D-glucose in the intracellular. dTDPglucose 4,6-hydro-lyase (EC 4.2.1.46), encoded by Syn6312_0504 or Syn6312_0511. KEGG R06513.
- H(+) + diphosphate(3-) + dTDP-alpha-D-glucose <=> H(+) + dTTP(3-) + alpha-D-glucose 1-phosphate(2-) in the intracellular. dTTP:alpha-D-glucose-1-phosphate thymidylyltransferase (EC 2.7.7.24, 2.7.7.33), encoded by Syn6312_0512. KEGG R02328.
- beta-D-glucose 6-phosphate(2-) <=> alpha-D-glucose 1-phosphate(2-) in the intracellular. alpha-D-Glucose 1-phosphate 1,6-phosphomutase (EC 5.4.2.2, 5.4.2.5), encoded by Syn6312_2236. KEGG R08639.